Path2Models BMID000000142269: Pyruvate metabolism
Organism: Serratia marcescens WW4
39 reactions and 62 genes.
The model assigns no subsystems; reactions are grouped by the KEGG pathway of their KEGG reaction, so a group may be only a fragment of its pathway. Arrows are two-way because the pipeline did not curate directions.

1. Acetyl-CoA:acetyl-CoA C-acetyltransferase (MNXR341_i), EC 2.3.1.16, 2.3.1.9
   CoA + acetoacetyl-CoA(4-) <-> 2 acetyl-CoA(4-)  (intracellular)
   Genes: SMWW4_v1c05320

2. acetyl-CoA:enzyme N6-(dihydrolipoyl)lysine S-acetyltransferase (MNXR15075_i), EC 2.3.1.12
   dihydrolipoylprotein + acetyl-CoA(4-) <-> CoA + [Dihydrolipoyllysine-residue acetyltransferase] S-acetyldihydrolipoyllysine  (intracellular)
   Genes: SMWW4_v1c41150 or SMWW4_v1c30390 or SMWW4_v1c30410 or SMWW4_v1c41140 or SMWW4_v1c41160 or SMWW4_v1c47070

3. R03270 (MNXR59470_i), EC 1.2.4.1
   H(+) + [Dihydrolipoyllysine-residue acetyltransferase] S-acetyldihydrolipoyllysine + Thiamine diphosphate <-> 2-Hydroxyethyl-ThPP + Enzyme N6-(lipoyl)lysine  (intracellular)
   Genes: SMWW4_v1c30390 or SMWW4_v1c30410 or SMWW4_v1c41160 or SMWW4_v1c41140 or SMWW4_v1c41150 or SMWW4_v1c47070

4. pyruvate:thiamin diphosphate acetaldehydetransferase (decarboxylating) (MNXR59103_i), EC 1.2.4.1, 2.2.1.6, 4.1.1.1
   H(+) + H(+) + pyruvate + Thiamine diphosphate <-> CO(2) + 2-Hydroxyethyl-ThPP  (intracellular)
   Genes: SMWW4_v1c30390 or SMWW4_v1c30410 or SMWW4_v1c41160 or SMWW4_v1c07190 or SMWW4_v1c07200 or SMWW4_v1c07340 or SMWW4_v1c07350 or SMWW4_v1c34020 or SMWW4_v1c35450 or SMWW4_v1c46930 or SMWW4_v1c46940 or SMWW4_v1c41140 or SMWW4_v1c41150 or SMWW4_v1c47070

5. ATP:oxaloacetate carboxy-lyase (transphosphorylating;phosphoenolpyruvate-forming) (MNXR4383_i), EC 4.1.1.49
   CO(2) + ADP + phosphoenolpyruvate <-> ATP + oxaloacetate  (intracellular)
   Genes: SMWW4_v1c21100 or SMWW4_v1c45710 or SMWW4_v1c47140

6. (S)-malate:NAD+ oxidoreductase (MNXR3464_i), EC 1.1.1.299, 1.1.1.37, 1.1.1.38
   H(+) + NADH(2-) + oxaloacetate <-> NAD(+) + (S)-malate  (intracellular)
   Genes: SMWW4_v1c04110

7. (S)-malate hydro-lyase (fumarate-forming) (MNXR2338_i), EC 4.2.1.2
   H2O + fumarate(2-) <-> (S)-malate  (intracellular)
   Genes: SMWW4_v1c22900 or SMWW4_v1c41250

8. (S)-malate:NAD+ oxidoreductase (decarboxylating) (MNXR3470_i), EC 1.1.1.38, 1.1.1.39, 1.1.1.40, 4.1.1.3
   NAD(+) + (S)-malate <-> NADH(2-) + CO(2) + pyruvate  (intracellular)
   Genes: SMWW4_v1c15510 or SMWW4_v1c35850

9. phosphate:oxaloacetate carboxy-lyase (adding phosphate;phosphoenolpyruvate-forming) (MNXR4381_i), EC 4.1.1.31
   H(+) + oxaloacetate + phosphate <-> CO(2) + H2O + phosphoenolpyruvate  (intracellular)
   Genes: SMWW4_v1c47140 or SMWW4_v1c21100 or SMWW4_v1c45710

10. (S)-Malate:NADP+ oxidoreductase(oxaloacetate-decarboxylating) (MNXR3471_i), EC 1.1.1.38, 1.1.1.39, 1.1.1.40, 4.1.1.3
   CO(2) + pyruvate + NADPH <-> NADP(+) + (S)-malate  (intracellular)
   Genes: SMWW4_v1c35850

11. (S)-Malate:(acceptor) oxidoreductase (MNXR59231_i), EC 1.1.5.4, 1.1.99.16
   H(+) + FAD + (S)-malate <-> H(+) + FADH2 + oxaloacetate  (intracellular)
   Genes: SMWW4_v1c15060

12. (S)-Lactate:oxaloacetate oxidoreductase (MNXR6946_i), EC 1.1.99.7
   pyruvate + (S)-malate <-> (S)-lactate + oxaloacetate  (intracellular)
   Genes: SMWW4_v1c39730

13. (S)-Lactate:ferricytochrome-c 2-oxidoreductase (MNXR3190_i), EC 1.1.2.3
   2 H(+) + pyruvate + 2 ferrocytochrome c <-> (S)-lactate + 2 ferricytochrome c  (intracellular)
   Genes: SMWW4_v1c39730

14. (S)-Lactate:NAD+ oxidoreductase (MNXR3215_i), EC 1.1.1.27
   H(+) + NADH(2-) + pyruvate <-> (S)-lactate + NAD(+)  (intracellular)
   Genes: SMWW4_v1c39730

15. enzyme N6-(dihydrolipoyl)lysine:NAD+ oxidoreductase (MNXR60456_i), EC 1.8.1.4
   H(+) + NADH(2-) + Enzyme N6-(lipoyl)lysine <-> dihydrolipoylprotein + NAD(+)  (intracellular)
   Genes: SMWW4_v1c41140 or SMWW4_v1c47070 or SMWW4_v1c12310 or SMWW4_v1c12320 or SMWW4_v1c30390 or SMWW4_v1c30410 or SMWW4_v1c41150 or SMWW4_v1c41160

16. acetaldehyde:NAD+ oxidoreductase (CoA-acetylating) (MNXR353_i), EC 1.2.1.10
   H(+) + NADH(2-) + acetyl-CoA(4-) <-> CoA + acetaldehyde + NAD(+)  (intracellular)
   Genes: SMWW4_v1c27170

17. (R)-Lactate:NAD+ oxidoreductase (MNXR3212_i), EC 1.1.1.28
   H(+) + NADH(2-) + pyruvate <-> (R)-lactate + NAD(+)  (intracellular)
   Genes: SMWW4_v1c13420 or SMWW4_v1c25860

18. (R)-Lactaldehyde:NAD+ oxidoreductase (MNXR646_i), EC 1.1.1.21, 1.1.1.78, 1.1.1.79
   H(+) + NADH(2-) + methylglyoxal <-> NAD(+) + (R)-lactaldehyde  (intracellular)
   Genes: SMWW4_v1c18930

19. GTP:oxaloacetate carboxy-lyase (adding GTP;phosphoenolpyruvate-forming) (MNXR55831_i), EC 4.1.1.32
   H(+) + oxaloacetate + GTP <-> CO(2) + GDP(2-) + phosphoenolpyruvate  (intracellular)
   Genes: SMWW4_v1c21100 or SMWW4_v1c45710 or SMWW4_v1c47140

20. pyruvate:ubiquinone oxidoreductase (MNXR35807_i), EC 1.2.5.1
   H2O + pyruvate + Ubiquinone <-> CO(2) + acetate + Ubiquinol  (intracellular)
   Genes: SMWW4_v1c16610

21. ATP:acetate phosphotransferase (MNXR390_i), EC 2.7.2.1, 2.7.2.15
   acetyl phosphate(2-) + ADP <-> acetate + ATP  (intracellular)
   Genes: SMWW4_v1c34250

22. ATP:acetate adenylyltransferase (MNXR56306_i), EC 6.2.1.1
   H(+) + acetate + ATP <-> diphosphate(3-) + acetyl AMP  (intracellular)
   Genes: SMWW4_v1c03020

23. acetyl adenylate:CoA acetyltransferase (MNXR56276_i), EC 6.2.1.1
   H(+) + AMP + acetyl-CoA(4-) <-> CoA + acetyl AMP  (intracellular)
   Genes: SMWW4_v1c03020

24. diphosphate:acetate phosphotransferase (MNXR8294_i), EC 2.7.2.12
   acetyl phosphate(2-) + phosphate <-> diphosphate(3-) + acetate  (intracellular)
   Genes: SMWW4_v1c34250

25. Acetyl phosphate phosphohydrolase (MNXR461_i), EC 3.6.1.7
   H2O + acetyl phosphate(2-) <-> H(+) + acetate + phosphate  (intracellular)
   Genes: SMWW4_v1c17470

26. Acetate:CoA ligase (ADP-forming) (MNXR9724_i), EC 6.2.1.13
   CoA + acetate + ATP <-> acetyl-CoA(4-) + ADP + phosphate  (intracellular)
   Genes: SMWW4_v1c03020

27. acetyl-CoA:3-methyl-2-oxobutanoate C-acetyltransferase (thioester-hydrolysing, carboxymethyl-forming) (MNXR3135_i), EC 2.3.3.13, 4.1.3.12
   H2O + acetyl-CoA(4-) + 3-methyl-2-oxobutanoate <-> H(+) + CoA + (2S)-2-isopropylmalate(2-)  (intracellular)
   Genes: SMWW4_v1c07310 or SMWW4_v1c18210

28. acetyl-CoA:phosphate acetyltransferase (MNXR4502_i), EC 2.3.1.8
   CoA + acetyl phosphate(2-) <-> acetyl-CoA(4-) + phosphate  (intracellular)
   Genes: SMWW4_v1c34260

29. Acetyl-CoA:formate C-acetyltransferase (MNXR4175_i), EC 1.97.1.4, 2.3.1.54
   CoA + pyruvate <-> acetyl-CoA(4-) + formate  (intracellular)
   Genes: SMWW4_v1c16850 or SMWW4_v1c26310 or SMWW4_v1c30390 or SMWW4_v1c30410 or SMWW4_v1c41140 or SMWW4_v1c41150 or SMWW4_v1c41160 or SMWW4_v1c47070

30. acetyl-CoA:glyoxylate C-acetyltransferase (thioester-hydrolysing, carboxymethyl-forming) (MNXR3388_i), EC 2.3.3.9, 4.1.3.2
   H2O + acetyl-CoA(4-) + glyoxylate <-> H(+) + CoA + (S)-malate  (intracellular)
   Genes: SMWW4_v1c44660

31. (S)-malate:NADP+ oxidoreductase (MNXR3468_i), EC 1.1.1.299, 1.1.1.82
   H(+) + oxaloacetate + NADPH <-> NADP(+) + (S)-malate  (intracellular)
   Genes: SMWW4_v1c04110

32. Acetyl-CoA:carbon-dioxide ligase (ADP-forming) (MNXR358_i), EC 6.4.1.2
   H(+) + malonyl-CoA(5-) + ADP + phosphate <-> acetyl-CoA(4-) + ATP + bicarbonate  (intracellular)
   Genes: SMWW4_v1c34470 or SMWW4_v1c38930 or SMWW4_v1c43790 or SMWW4_v1c43800

33. pyruvate:ferredoxin 2-oxidoreductase (CoA-acetylating) (MNXR56605_i), EC 1.2.7.-, 1.2.7.1
   H(+) + CO(2) + reduced ferredoxin + acetyl-CoA(4-) <-> CoA + oxidized ferredoxin + pyruvate  (intracellular)
   Genes: SMWW4_v1c16850 or SMWW4_v1c26310 or SMWW4_v1c30390 or SMWW4_v1c30410 or SMWW4_v1c41140 or SMWW4_v1c41150 or SMWW4_v1c41160 or SMWW4_v1c47070 or SMWW4_v1c25900

34. ATP:pyruvate 2-O-phosphotransferase (MNXR4545_i), EC 2.7.1.40
   pyruvate + ATP <-> H(+) + ADP + phosphoenolpyruvate  (intracellular)
   Genes: SMWW4_v1c22160 or SMWW4_v1c27830 or SMWW4_v1c37220 or SMWW4_v1c11020 or SMWW4_v1c22030

35. ATP:pyruvate,water phosphotransferase (MNXR4414_i), EC 2.7.9.2
   H2O + pyruvate + ATP <-> 2 H(+) + AMP + phosphoenolpyruvate + phosphate  (intracellular)
   Genes: SMWW4_v1c11020 or SMWW4_v1c22030 or SMWW4_v1c22160 or SMWW4_v1c27830

36. NTP:pyruvate O2-phosphotransferase (MNXR15015_i), EC 2.7.1.40
   pyruvate + ribonucleoside triphosphate <-> ribonucleoside diphosphate + phosphoenolpyruvate  (intracellular)
   Genes: SMWW4_v1c22160 or SMWW4_v1c27830 or SMWW4_v1c11020 or SMWW4_v1c22030

37. ITP:oxaloacetate carboxy-lyase (adding ITP; phosphoenolpyruvate-forming) (MNXR57656_i), EC 4.1.1.32, 4.1.1.49
   H(+) + CO(2) + phosphoenolpyruvate + IDP <-> ITP(3-) + oxaloacetate  (intracellular)
   Genes: SMWW4_v1c21100 or SMWW4_v1c45710 or SMWW4_v1c47140

38. (R)-S-Lactoylglutathione methylglyoxal-lyase (isomerizing) (MNXR3231_i), EC 4.4.1.5
   methylglyoxal + glutathione <-> (R)-S-lactoylglutathionate(1-)  (intracellular)
   Genes: SMWW4_v1c09540 or SMWW4_v1c22300 or SMWW4_v1c26240

39. Succinate:ubiquinone oxidoreductase (MNXR35686_i), EC 1.3.5.1
   succinate(2-) + Ubiquinone <-> Ubiquinol + fumarate(2-)  (intracellular)
   Genes: SMWW4_v1c03580 or SMWW4_v1c03590 or SMWW4_v1c03600 or SMWW4_v1c03610 or SMWW4_v1c12270 or SMWW4_v1c12280 or SMWW4_v1c12290 or SMWW4_v1c12300